1505 (RamanLab/minRerouting): Glutamate Metabolism
Organism: Escherichia coli str. K-12 substr. MG1655
6 reactions and 9 genes.

reaction | equation | compartment | EC | gene rule | PMID
Glutaminase | H2O + L-Glutamine → Ammonium + L-Glutamate | periplasm | 1.4.1.13, 1.4.7.1, 3.5.1.2 | ansB [b2957] | -
Glutaminase | L-Glutamine + H2O → Ammonium + L-Glutamate | cytosol | 1.4.1.13, 1.4.7.1, 3.5.1.2 | glsA [b0485] or glsB [b1524] | -
Glutamate Decarboxylase | H+ + L-Glutamate → 4-Aminobutanoate + CO2 | cytosol | 4.1.1.15 | gadA [b3517] or gadB [b1493] | -
Glutamate dehydrogenase (NADP) | NADP+ + L-Glutamate + H2O ⇌ H+ + 2-Oxoglutarate + Ammonium + NADPH | cytosol | 1.4.1.13, 1.4.1.3, 1.4.1.4 | gdhA [b1761] or (gltD [b3213] and gltB [b3212]) | -
Glutamate synthase (NADPH) | H+ + 2-Oxoglutarate + L-Glutamine + NADPH → NADP+ + 2 L-Glutamate | cytosol | 1.4.1.13 | gltD [b3213] and gltB [b3212] | -
Glutamine synthetase | Ammonium + ATP + L-Glutamate → H+ + ADP + Phosphate + L-Glutamine | cytosol | 6.3.1.2 | glnA [b3870] | -